One subsystem of Clostridium_tyrobutyricum_UC7086_SEED_model (marcelo-nd/bacarena_DF), a genome-scale metabolic model of Clostridium tyrobutyricum UC7086: 4 reactions and 6 genes.
The model file names no subsystems; reactions are grouped by the subsystem or pathway that their identifiers have in BiGG, VMH, KEGG or MetaCyc, so a group may be only a fragment of its pathway.

reaction | equation | compartment | EC | gene rule | PMID
ATP:D-ribulose 5-phosphotransferase | ATP + D-Ribulose <-> ADP + H+ + D-Ribulose5-phosphate | cytosol_0 | 2.7.1.16, 2.7.1.47 | fig|1212547.3.peg.3010 | -
L Arabinose aldose ketose isomerase | L-Arabinose <-> L-Ribulose | cytosol_0 | 5.3.1.4 | fig|1212547.3.peg.2887 | -
D xylose aldose ketose isomerase | Xylose <-> D-Lyxulose | cytosol_0 | 5.3.1.5 | fig|1212547.3.peg.1556 | -
UTP:alpha-D-glucose-1-phosphate uridylyltransferase | UTP + Glucose-1-phosphate <-> PPi + UDP-glucose | cytosol_0 | 2.7.7.9 | fig|1212547.3.peg.2485 or fig|1212547.3.peg.2211 or fig|1212547.3.peg.1897 | -

Subsystem: Pentose and glucuronate interconversions